A KEGG organism pathway
Organism: Cyanobacterium endosymbiont of Epithemia clementina (Prokaryotes > Bacteria > Cyanobacteriota > unclassified Cyanobacteria)
Projected from a reference pathway through KEGG orthologs, so not all of it need apply to this organism.
Only part of this genome's gene assignments is listed here.

## Reactions
- N-Acylsphingosine => Glucosylceramide. UDP-glucose + N-Acylsphingosine <=> UDP + Glucosylceramide (R01497, EC 2.4.1.80). Catalysed by ceramide glucosyltransferase: hpnI (P3F56_04970).
- Glucosylceramide => N-Acylsphingosine. Glucosylceramide + H2O <=> D-Glucose + N-Acylsphingosine (R01498, EC 3.2.1.45). Catalysed by non-lysosomal glucosylceramidase: P3F56_00880.
- D-Glucosylsphingosine => Sphingosine. D-Glucosylsphingosine + H2O <=> D-Glucose + Sphingosine (R13178, EC 3.2.1.45). Catalysed by non-lysosomal glucosylceramidase: P3F56_00880.

The pathway described above: Sphingolipid metabolism - Cyanobacterium endosymbiont of Epithemia clementina
KEGG pathway ceec00600
Class: Metabolism > Lipid metabolism
